Pathway: Metabolic pathways - Streptococcus agalactiae GD201008-001 (serotype Ia) (part 2 of 4)
KEGG pathway sgc01100
Organism: Streptococcus agalactiae GD201008-001 (serotype Ia) (Prokaryotes > Bacteria > Bacilli > Streptococcus)
Derived from the reference map by orthology, which does not show that the pathway is active here.

Serine biosynthesis, glycerate-3P => serine (module M00020, complete in this genome)
Step 1: 3-Phospho-D-glycerate <=> 3-Phosphonooxypyruvate. 3-Phospho-D-glycerate + NAD+ <=> 3-Phosphonooxypyruvate + NADH + H+ (R01513, EC 1.1.1.95). Catalysed by D-3-phosphoglycerate dehydrogenase / 2-oxoglutarate reductase: serA (A964_1475).
Step 2: 3-Phosphonooxypyruvate <=> O-Phospho-L-serine. O-Phospho-L-serine + 2-Oxoglutarate <=> 3-Phosphonooxypyruvate + L-Glutamate (R04173, EC 2.6.1.52). Catalysed by phosphoserine aminotransferase: serC (A964_1477).
Step 3: O-Phospho-L-serine <=> L-Serine. O-Phospho-L-serine + H2O <=> L-Serine + Orthophosphate (R00582, EC 3.1.3.3). Catalysed by phosphoserine phosphatase: serB (A964_0594).

C10-C20 isoprenoid biosynthesis, bacteria (module M00364, complete in this genome)
Step 1: Dimethylallyl diphosphate + Isopentenyl diphosphate <=> Geranyl diphosphate. Dimethylallyl diphosphate + Isopentenyl diphosphate <=> Diphosphate + Geranyl diphosphate (R01658, EC 2.5.1.1). Catalysed by geranylgeranyl diphosphate synthase, type II: ggpS (A964_0529).
Step 2: Geranyl diphosphate + Isopentenyl diphosphate <=> trans,trans-Farnesyl diphosphate. Geranyl diphosphate + Isopentenyl diphosphate <=> Diphosphate + trans,trans-Farnesyl diphosphate (R02003, EC 2.5.1.10). Catalysed by geranylgeranyl diphosphate synthase, type II: ggpS.
Step 3: trans,trans-Farnesyl diphosphate + Isopentenyl diphosphate <=> Geranylgeranyl diphosphate. trans,trans-Farnesyl diphosphate + Isopentenyl diphosphate <=> Diphosphate + Geranylgeranyl diphosphate (R02061, EC 2.5.1.29). Catalysed by geranylgeranyl diphosphate synthase, type II: ggpS.

Proline biosynthesis, glutamate => proline (module M00015, complete in this genome)
Step 1: L-Glutamate <=> L-Glutamyl 5-phosphate. ATP + L-Glutamate <=> ADP + L-Glutamyl 5-phosphate (R00239, EC 2.7.2.11). Catalysed by glutamate 5-kinase: proB (A964_0291).
Step 2: L-Glutamyl 5-phosphate <=> L-Glutamate 5-semialdehyde. L-Glutamate 5-semialdehyde + Orthophosphate + NADP+ <=> L-Glutamyl 5-phosphate + NADPH + H+ (R03313, EC 1.2.1.41). Catalysed by glutamate-5-semialdehyde dehydrogenase: proA (A964_0292).
Step 3: L-Glutamate 5-semialdehyde <=> (S)-1-Pyrroline-5-carboxylate. L-Glutamate 5-semialdehyde <=> (S)-1-Pyrroline-5-carboxylate + H2O (R03314). Non-enzymatic.
Step 4: (S)-1-Pyrroline-5-carboxylate <=> L-Proline. L-Proline + NADP+ <=> (S)-1-Pyrroline-5-carboxylate + NADPH + H+ (R01251, EC 1.5.1.2). Catalysed by pyrroline-5-carboxylate reductase: proC (A964_0189).

Arginine biosynthesis, ornithine => arginine (module M00844, complete in this genome)
Step 1: Carbamoyl phosphate + L-Ornithine <=> L-Citrulline. Carbamoyl phosphate + L-Ornithine <=> Orthophosphate + L-Citrulline (R01398, EC 2.1.3.3). Catalysed by ornithine carbamoyltransferase: argI (A964_1973), argI (A964_2012).
Step 2: L-Citrulline + L-Aspartate <=> N-(L-Arginino)succinate. ATP + L-Citrulline + L-Aspartate <=> AMP + Diphosphate + N-(L-Arginino)succinate (R01954, EC 6.3.4.5). Catalysed by argininosuccinate synthase: argG (A964_0128).
Step 3: N-(L-Arginino)succinate <=> L-Arginine + Fumarate. N-(L-Arginino)succinate <=> Fumarate + L-Arginine (R01086, EC 4.3.2.1). Catalysed by argininosuccinate lyase: argH (A964_0129).

CMP-Neu5Ac biosynthesis, bacteria, UDP-GlcNAc => CMP-Neu5Ac (module M00922, complete in this genome)
Step 1: UDP-N-acetyl-alpha-D-glucosamine <=> N-Acetyl-D-mannosamine. UDP-N-acetyl-alpha-D-glucosamine + H2O <=> N-Acetyl-D-mannosamine + UDP (R00414, EC 3.2.1.183). Catalysed by UDP-N-acetylglucosamine 2-epimerase (hydrolysing): wecB (A964_1133).
Step 2: N-Acetyl-D-mannosamine <=> N-Acetylneuraminate. N-Acetylneuraminate + Orthophosphate <=> N-Acetyl-D-mannosamine + Phosphoenolpyruvate + H2O (R01804, EC 2.5.1.56). Catalysed by N-acetylneuraminate synthase: neuB (A964_1134).
Step 3: N-Acetylneuraminate <=> CMP-N-acetylneuraminate. CTP + N-Acetylneuraminate <=> Diphosphate + CMP-N-acetylneuraminate (R01117, EC 2.7.7.43). Catalysed by N-acylneuraminate cytidylyltransferase: neuA (A964_1131).

Cysteine biosynthesis, serine => cysteine (module M00021, complete in this genome)
Step 1: L-Serine <=> O-Acetyl-L-serine. L-Serine + Acetyl-CoA <=> O-Acetyl-L-serine + CoA (R00586, EC 2.3.1.30). Catalysed by serine O-acetyltransferase: cysE (A964_0218).
Step 2: O-Acetyl-L-serine + Hydrogen sulfide <=> L-Cysteine. O-Acetyl-L-serine + Hydrogen sulfide <=> L-Cysteine + Acetate (R00897, EC 2.5.1.47). Catalysed by cysteine synthase: cysK (A964_0341).

Phosphate acetyltransferase-acetate kinase pathway, acetyl-CoA => acetate (module M00579, complete in this genome)
Step 1: Acetyl-CoA <=> Acetyl phosphate. Acetyl-CoA + Orthophosphate <=> CoA + Acetyl phosphate (R00230, EC 2.3.1.8). Catalysed by phosphate acetyltransferase: pta (A964_1063).
Step 2: Acetyl phosphate <=> Acetate. ATP + Acetate <=> ADP + Acetyl phosphate (R00315, EC 2.7.2.1). Catalysed by acetate kinase: ackA (A964_0184).

Glycogen degradation, glycogen => glucose-6P (module M00855, complete in this genome)
Step 1: Starch <=> D-Glucose 1-phosphate. Starch + Orthophosphate <=> Amylose + D-Glucose 1-phosphate (R02111, EC 2.4.1.1). Catalysed by glycogen phosphorylase: glgP (A964_1352); 4-alpha-glucanotransferase: malQ (A964_1353); pullulanase: A964_0855.
Step 2: D-Glucose 1-phosphate <=> D-Glucose 6-phosphate (R08639, EC 5.4.2.2). Catalysed by phosphoglucomutase: manB (A964_0524), pgm (A964_1041).

Tetrahydrofolate biosynthesis, GTP => THF (module M00126, partly present)
Step 1: GTP <=> Formamidopyrimidine nucleoside triphosphate. GTP + H2O <=> Formamidopyrimidine nucleoside triphosphate (R00428, EC 3.5.4.16). Catalysed by GTP cyclohydrolase IA: folE (A964_1087).
Step 2: Formamidopyrimidine nucleoside triphosphate <=> 2,5-Diaminopyrimidine nucleoside triphosphate. Formamidopyrimidine nucleoside triphosphate + H2O <=> 2,5-Diaminopyrimidine nucleoside triphosphate + Formate (R05046, EC 3.5.4.16). Catalysed by GTP cyclohydrolase IA: folE.
Step 3: 2,5-Diaminopyrimidine nucleoside triphosphate <=> 2,5-Diamino-6-(5'-triphosphoryl-3',4'-trihydroxy-2'-oxopentyl)-amino-4-oxopyrimidine (R05048, EC 3.5.4.16). Catalysed by GTP cyclohydrolase IA: folE.
Step 4: 2,5-Diamino-6-(5'-triphosphoryl-3',4'-trihydroxy-2'-oxopentyl)-amino-4-oxopyrimidine <=> 7,8-Dihydroneopterin 3'-triphosphate. 7,8-Dihydroneopterin 3'-triphosphate + H2O <=> 2,5-Diamino-6-(5'-triphosphoryl-3',4'-trihydroxy-2'-oxopentyl)-amino-4-oxopyrimidine (R04639, EC 3.5.4.16). Catalysed by GTP cyclohydrolase IA: folE.
Step 5: 7,8-Dihydroneopterin 3'-triphosphate <=> Dihydroneopterin phosphate. Reaction R04638. No gene is listed for this step.
Step 6: Dihydroneopterin phosphate <=> 7,8-Dihydroneopterin. Reaction R04621. No gene is listed for this step.
Step 7: 7,8-Dihydroneopterin <=> 6-(Hydroxymethyl)-7,8-dihydropterin. 7,8-Dihydroneopterin <=> Glycolaldehyde + 6-(Hydroxymethyl)-7,8-dihydropterin (R03504, EC 4.1.2.25). Catalysed by 7,8-dihydroneopterin aldolase/epimerase/oxygenase: folB (A964_1085).
Step 8: 6-(Hydroxymethyl)-7,8-dihydropterin <=> 6-Hydroxymethyl-7,8-dihydropterin diphosphate. ATP + 6-(Hydroxymethyl)-7,8-dihydropterin <=> AMP + 6-Hydroxymethyl-7,8-dihydropterin diphosphate (R03503, EC 2.7.6.3). Catalysed by 2-amino-4-hydroxy-6-hydroxymethyldihydropteridine diphosphokinase: folK (A964_1084).
Step 9: From the product of step 7: 6-(Hydroxymethyl)-7,8-dihydropterin <=> Dihydropteroate. 6-(Hydroxymethyl)-7,8-dihydropterin + 4-Aminobenzoate <=> Dihydropteroate + H2O (R03066, EC 2.5.1.15). Catalysed by dihydropteroate synthase: folP (A964_1086).
Step 10: From the product of step 8: 6-Hydroxymethyl-7,8-dihydropterin diphosphate <=> Dihydropteroate. 6-Hydroxymethyl-7,8-dihydropterin diphosphate + 4-Aminobenzoate <=> Diphosphate + Dihydropteroate (R03067, EC 2.5.1.15). Catalysed by dihydropteroate synthase: folP.
Step 11: Dihydropteroate <=> Dihydrofolate. ATP + Dihydropteroate + L-Glutamate <=> ADP + Orthophosphate + Dihydrofolate (R02237, EC 6.3.2.12, 6.3.2.17). Catalysed by dihydrofolate synthase / folylpolyglutamate synthase: folC (A964_1088).
Step 12: Dihydrofolate <=> Tetrahydrofolate. Tetrahydrofolate + NAD+ <=> Dihydrofolate + NADH + H+ (R00936, EC 1.5.1.3). Catalysed by dihydrofolate reductase: folA (A964_1228). Alternatively: Tetrahydrofolate + NADP+ <=> Dihydrofolate + NADPH + H+ (R00939, EC 1.5.1.3). Catalysed by dihydrofolate reductase: folA.

Reductive pentose phosphate cycle (Calvin cycle) (module M00165, partly present)
Step 1: CO2 + D-Ribulose 1,5-bisphosphate <=> 3-Phospho-D-glycerate. Reaction R00024. No gene is listed for this step.
Step 2: 3-Phospho-D-glycerate <=> 3-Phospho-D-glyceroyl phosphate. Reaction R01512 (pgk), as in step 7 of module M00001.
Step 3: 3-Phospho-D-glyceroyl phosphate <=> D-Glyceraldehyde 3-phosphate. Reaction R01061 (gapA), as in step 6 of module M00001.
Step 4: D-Glyceraldehyde 3-phosphate <=> Glycerone phosphate. Reaction R01015 (tpiA), as in step 5 of module M00001.
Step 5: D-Glyceraldehyde 3-phosphate + Glycerone phosphate <=> D-Fructose 1,6-bisphosphate. Reaction R01068 (fbaA), as in step 4 of module M00001.
Step 6: D-Fructose 1,6-bisphosphate <=> D-Fructose 6-phosphate. D-Fructose 1,6-bisphosphate + H2O <=> D-Fructose 6-phosphate + Orthophosphate (R00762, EC 3.1.3.11). Catalysed by fructose-1,6-bisphosphatase III: fbp3 (A964_0548).
Step 7: D-Fructose 6-phosphate + D-Glyceraldehyde 3-phosphate <=> D-Erythrose 4-phosphate + D-Xylulose 5-phosphate. Reaction R01067 (tktB), as in step 1 of module M00007.
Step 8: D-Erythrose 4-phosphate + Glycerone phosphate <=> Sedoheptulose 1,7-bisphosphate. Sedoheptulose 1,7-bisphosphate <=> Glycerone phosphate + D-Erythrose 4-phosphate (R01829, EC 4.1.2.13). Catalysed by fructose-bisphosphate aldolase, class II: fbaA.
Step 9: From the product of step 7: D-Erythrose 4-phosphate + D-Fructose 6-phosphate <=> Sedoheptulose 7-phosphate + D-Glyceraldehyde 3-phosphate. Reaction R08575 (talB), as in step 2 of module M00007.
Step 10: From the product of step 8: Sedoheptulose 1,7-bisphosphate <=> Sedoheptulose 7-phosphate. Reaction R01845. No gene is listed for this step.
Step 11: Sedoheptulose 7-phosphate + D-Glyceraldehyde 3-phosphate <=> D-Ribose 5-phosphate + D-Xylulose 5-phosphate. Reaction R01641 (tktB), as in step 3 of module M00007.
Step 12: D-Ribose 5-phosphate <=> D-Ribulose 5-phosphate. Reaction R01056 (rpiA), as in step 5 of module M00007.
Step 13: From the product of step 11: D-Xylulose 5-phosphate <=> D-Ribulose 5-phosphate. Reaction R01529 (rpe), as in step 4 of module M00007.
Step 14: D-Ribulose 5-phosphate <=> D-Ribulose 1,5-bisphosphate. Reaction R01523. No gene is listed for this step.

Methionine biosynthesis, aspartate => homoserine => methionine (module M00017, partly present)
Step 1: L-Aspartate <=> 4-Phospho-L-aspartate. Reaction R00480 (lysC), as in step 1 of module M00018.
Step 2: 4-Phospho-L-aspartate <=> L-Aspartate 4-semialdehyde. Reaction R02291 (asd), as in step 2 of module M00018.
Step 3: L-Aspartate 4-semialdehyde <=> L-Homoserine. Reaction R01773 (A964_1091), as in step 3 of module M00018. Alternatively: Reaction R01775 (A964_1091), as in step 3 of module M00018.
Step 4: L-Homoserine <=> O-Succinyl-L-homoserine. Reaction R01777. No gene is listed for this step.
Step 5: O-Succinyl-L-homoserine <=> L-Cystathionine. Reaction R03260. No gene is listed for this step.
Step 6: From the product of step 3: L-Homoserine <=> O-Phospho-L-homoserine. Reaction R01771 (thrB1), as in step 4 of module M00018.
Step 7: O-Phospho-L-homoserine <=> L-Cystathionine. Reaction R13363. No gene is listed for this step.
Step 8: L-Cystathionine <=> L-Homocysteine. L-Cystathionine + H2O <=> L-Homocysteine + Ammonia + Pyruvate (R01286, EC 4.4.1.13). Catalysed by cysteine-S-conjugate beta-lyase: malY (A964_1493).
Step 9: L-Homocysteine <=> L-Methionine. 5-Methyltetrahydrofolate + L-Homocysteine <=> Tetrahydrofolate + L-Methionine (R00946, EC 2.1.1.13). Catalysed by methionine synthase / methylenetetrahydrofolate reductase (NADH): mmuM (A964_1896). Alternatively: 5-Methyltetrahydropteroyltri-L-glutamate + L-Homocysteine <=> Tetrahydropteroyltri-L-glutamate + L-Methionine (R04405, EC 2.1.1.14). Catalysed by 5-methyltetrahydropteroyltriglutamate--homocysteine methyltransferase: metE (A964_1897).

Shikimate pathway, phosphoenolpyruvate + erythrose-4P => chorismate (module M00022, partly present)
Step 1: Phosphoenolpyruvate + D-Erythrose 4-phosphate <=> 2-Dehydro-3-deoxy-D-arabino-heptonate 7-phosphate. Phosphoenolpyruvate + D-Erythrose 4-phosphate + H2O <=> 2-Dehydro-3-deoxy-D-arabino-heptonate 7-phosphate + Orthophosphate (R01826, EC 2.5.1.54). Catalysed by 3-deoxy-7-phosphoheptulonate synthase: aroG (A964_1590).
Step 2: 2-Dehydro-3-deoxy-D-arabino-heptonate 7-phosphate <=> 3-Dehydroquinate. 2-Dehydro-3-deoxy-D-arabino-heptonate 7-phosphate <=> 3-Dehydroquinate + Orthophosphate (R03083, EC 4.2.3.4). Catalysed by 3-dehydroquinate synthase: aroB (A964_1292).
Step 3: 3-Dehydroquinate <=> 3-Dehydroshikimate. 3-Dehydroquinate <=> 3-Dehydroshikimate + H2O (R03084, EC 4.2.1.10). Catalysed by 3-dehydroquinate dehydratase I: aroD (A964_1293).
Step 4: 3-Dehydroshikimate <=> Shikimate. Reaction R02413. No gene is listed for this step.
Step 5: Shikimate <=> Shikimate 3-phosphate. ATP + Shikimate <=> ADP + Shikimate 3-phosphate (R02412, EC 2.7.1.71). Catalysed by shikimate kinase: aroL (A964_0600).
Step 6: Shikimate 3-phosphate <=> 5-O-(1-Carboxyvinyl)-3-phosphoshikimate. Phosphoenolpyruvate + Shikimate 3-phosphate <=> Orthophosphate + 5-O-(1-Carboxyvinyl)-3-phosphoshikimate (R03460, EC 2.5.1.19). Catalysed by 3-phosphoshikimate 1-carboxyvinyltransferase: aroA (A964_0599).
Step 7: 5-O-(1-Carboxyvinyl)-3-phosphoshikimate <=> Chorismate. 5-O-(1-Carboxyvinyl)-3-phosphoshikimate <=> Chorismate + Orthophosphate (R01714, EC 4.2.3.5). Catalysed by chorismate synthase: aroC (A964_1291).

De novo pyrimidine biosynthesis, glutamine (+ PRPP) => UMP (module M00051, partly present)
Step 1: L-Glutamine <=> Carbamoyl phosphate. 2 ATP + L-Glutamine + HCO3- + H2O <=> 2 ADP + Orthophosphate + L-Glutamate + Carbamoyl phosphate (R00575, EC 6.3.5.5). Catalysed by carbamoyl-phosphate synthase large subunit: carB (A964_1018), carB (A964_1276); carbamoyl-phosphate synthase small subunit: carA (A964_1019), carA (A964_1277).
Step 2: Carbamoyl phosphate <=> N-Carbamoyl-L-aspartate. Carbamoyl phosphate + L-Aspartate <=> Orthophosphate + N-Carbamoyl-L-aspartate (R01397, EC 2.1.3.2). Catalysed by aspartate carbamoyltransferase catalytic subunit: pyrB (A964_1020).
Step 3: N-Carbamoyl-L-aspartate <=> (S)-Dihydroorotate. (S)-Dihydroorotate + H2O <=> N-Carbamoyl-L-aspartate (R01993, EC 3.5.2.3). Catalysed by dihydroorotase: pyrC (A964_1021).
Step 4: (S)-Dihydroorotate <=> Orotate. (S)-Dihydroorotate + Fumarate <=> Orotate + Succinate (R01867, EC 1.3.98.1). Catalysed by dihydroorotate dehydrogenase (fumarate): pyrD (A964_0538).
Step 5: Orotate + 5-Phospho-alpha-D-ribose 1-diphosphate <=> Orotidine 5'-phosphate. Orotidine 5'-phosphate + Diphosphate <=> Orotate + 5-Phospho-alpha-D-ribose 1-diphosphate (R01870, EC 2.4.2.10). Catalysed by orotate phosphoribosyltransferase: pyrE (A964_1022).
Step 6: Orotidine 5'-phosphate <=> UMP. Orotidine 5'-phosphate <=> UMP + CO2 (R00965, EC 4.1.1.23). Catalysed by orotidine-5'-phosphate decarboxylase: pyrF (A964_1023).

C5 isoprenoid biosynthesis, mevalonate pathway (module M00095, partly present)
Step 1: Acetyl-CoA <=> Acetoacetyl-CoA. 2 Acetyl-CoA <=> CoA + Acetoacetyl-CoA (R00238, EC 2.3.1.9). Catalysed by acetyl-CoA C-acetyltransferase: atoB (A964_0496).
Step 2: Acetoacetyl-CoA + Acetyl-CoA <=> (S)-3-Hydroxy-3-methylglutaryl-CoA. (S)-3-Hydroxy-3-methylglutaryl-CoA + CoA <=> Acetyl-CoA + H2O + Acetoacetyl-CoA (R01978, EC 2.3.3.10). Catalysed by hydroxymethylglutaryl-CoA synthase: A964_1230.
Step 3: (S)-3-Hydroxy-3-methylglutaryl-CoA <=> (R)-Mevalonate. Reaction R02082. No gene is listed for this step.
Step 4: (R)-Mevalonate <=> (R)-5-Phosphomevalonate. ATP + (R)-Mevalonate <=> ADP + (R)-5-Phosphomevalonate (R02245, EC 2.7.1.36). Catalysed by mevalonate kinase: mvaK1 (A964_1240).
Step 5: (R)-5-Phosphomevalonate <=> (R)-5-Diphosphomevalonate. ATP + (R)-5-Phosphomevalonate <=> ADP + (R)-5-Diphosphomevalonate (R03245, EC 2.7.4.2). Catalysed by phosphomevalonate kinase: mvaK2 (A964_1238).
Step 6: (R)-5-Diphosphomevalonate <=> Isopentenyl diphosphate. ATP + (R)-5-Diphosphomevalonate <=> ADP + Orthophosphate + Isopentenyl diphosphate + CO2 (R01121, EC 4.1.1.33). Catalysed by diphosphomevalonate decarboxylase: mvaD (A964_1239).
Step 7: Isopentenyl diphosphate <=> Dimethylallyl diphosphate (R01123, EC 5.3.3.2). Catalysed by isopentenyl-diphosphate Delta-isomerase: idi (A964_1237).

Pimeloyl-ACP biosynthesis, BioC-BioH pathway, malonyl-ACP => pimeloyl-ACP (module M00572, partly present)
Step 1: Malonyl-[acyl-carrier protein] <=> Malonyl-[acp] methyl ester. Reaction R09543. No gene is listed for this step.
Step 2: Malonyl-[acp] methyl ester <=> 3-Ketoglutaryl-[acp] methyl ester. Malonyl-[acp] methyl ester + Malonyl-[acyl-carrier protein] <=> 3-Ketoglutaryl-[acp] methyl ester + CO2 + Acyl-carrier protein (R10115, EC 2.3.1.179). Catalysed by 3-oxoacyl-[acyl-carrier-protein] synthase II: fabF.
Step 3: 3-Ketoglutaryl-[acp] methyl ester <=> 3-Hydroxyglutaryl-[acp] methyl ester. 3-Ketoglutaryl-[acp] methyl ester + NADPH + H+ <=> 3-Hydroxyglutaryl-[acp] methyl ester + NADP+ (R10116, EC 1.1.1.100). Catalysed by 3-oxoacyl-[acyl-carrier protein] reductase: fabG.
Step 4: 3-Hydroxyglutaryl-[acp] methyl ester <=> Enoylglutaryl-[acp] methyl ester. 3-Hydroxyglutaryl-[acp] methyl ester <=> Enoylglutaryl-[acp] methyl ester + H2O (R10117, EC 4.2.1.59). Catalysed by 3-hydroxyacyl-[acyl-carrier-protein] dehydratase: fabZ.
Step 5: Enoylglutaryl-[acp] methyl ester <=> Glutaryl-[acp] methyl ester. Reaction R10118. No gene is listed for this step.
Step 6: Glutaryl-[acp] methyl ester <=> 3-Ketopimeloyl-[acp] methyl ester. Glutaryl-[acp] methyl ester + Malonyl-[acyl-carrier protein] <=> 3-Ketopimeloyl-[acp] methyl ester + CO2 + Acyl-carrier protein (R10119, EC 2.3.1.179). Catalysed by 3-oxoacyl-[acyl-carrier-protein] synthase II: fabF.
Step 7: 3-Ketopimeloyl-[acp] methyl ester <=> 3-Hydroxypimeloyl-[acp] methyl ester. 3-Ketopimeloyl-[acp] methyl ester + NADPH + H+ <=> 3-Hydroxypimeloyl-[acp] methyl ester + NADP+ (R10120, EC 1.1.1.100). Catalysed by 3-oxoacyl-[acyl-carrier protein] reductase: fabG.
Step 8: 3-Hydroxypimeloyl-[acp] methyl ester <=> Enoylpimeloyl-[acp] methyl ester. 3-Hydroxypimeloyl-[acp] methyl ester <=> Enoylpimeloyl-[acp] methyl ester + H2O (R10121, EC 4.2.1.59). Catalysed by 3-hydroxyacyl-[acyl-carrier-protein] dehydratase: fabZ.
Step 9: Enoylpimeloyl-[acp] methyl ester <=> Pimeloyl-[acyl-carrier protein] methyl ester. Reaction R10122. No gene is listed for this step.
Step 10: Pimeloyl-[acyl-carrier protein] methyl ester <=> Pimeloyl-[acyl-carrier protein]. Reaction R09725. No gene is listed for this step.

Glucuronate degradation, glucuronate => pyruvate + glyceraldehyde-3P (module M00061, partly present)
Step 1: D-Glucuronate <=> D-Fructuronate (R01482, EC 5.3.1.12). Catalysed by glucuronate isomerase: uxaC (A964_0700).
Step 2: D-Fructuronate <=> D-Mannonate. Reaction R02454. No gene is listed for this step.
Step 3: D-Mannonate <=> 2-Dehydro-3-deoxy-D-gluconate. D-Mannonate <=> 2-Dehydro-3-deoxy-D-gluconate + H2O (R05606, EC 4.2.1.8). Catalysed by mannonate dehydratase: uxuA (A964_0701).
Step 4: 2-Dehydro-3-deoxy-D-gluconate <=> 2-Dehydro-3-deoxy-6-phospho-D-gluconate. ATP + 2-Dehydro-3-deoxy-D-gluconate <=> ADP + 2-Dehydro-3-deoxy-6-phospho-D-gluconate (R01541, EC 2.7.1.45). Catalysed by 2-dehydro-3-deoxygluconokinase: kdgK (A964_0696).
Step 5: 2-Dehydro-3-deoxy-6-phospho-D-gluconate <=> Pyruvate + D-Glyceraldehyde 3-phosphate. 2-Dehydro-3-deoxy-6-phospho-D-gluconate <=> D-Glyceraldehyde 3-phosphate + Pyruvate (R05605, EC 4.1.2.14). Catalysed by 2-dehydro-3-deoxyphosphogluconate aldolase / (4S)-4-hydroxy-2-oxoglutarate aldolase: eda (A964_0699).

Adenine ribonucleotide degradation, AMP => Urate (module M00958, partly present)
Step 1: AMP <=> IMP. Reaction R00181. No gene is listed for this step.
Step 2: IMP <=> Inosine. IMP + H2O <=> Inosine + Orthophosphate (R01126, EC 3.1.3.5). Catalysed by 5'-nucleotidase: A964_1247.
Step 3: From the substrate of step 1: AMP <=> Adenosine. AMP + H2O <=> Adenosine + Orthophosphate (R00183, EC 3.1.3.5). Catalysed by 5'-nucleotidase: A964_1247.
Step 4: Adenosine <=> Inosine. Adenosine + H2O <=> Inosine + Ammonia (R01560, EC 3.5.4.4). Catalysed by adenosine deaminase: add (A964_0572).
Step 5: Inosine <=> Hypoxanthine. Inosine + Orthophosphate <=> Hypoxanthine + alpha-D-Ribose 1-phosphate (R01863, EC 2.4.2.1). Catalysed by purine-nucleoside phosphorylase: punA (A964_1153); purine-nucleoside phosphorylase: deoD (A964_1151).
Step 6: Hypoxanthine <=> Xanthine. Reaction R01768 or R01769. No gene is listed for this step.
Step 7: Xanthine <=> Urate. Reaction R02103 or R02107. No gene is listed for this step.

Galactose degradation, Leloir pathway, galactose => alpha-D-glucose-1P (module M00632, partly present)
Step 1: D-Galactose <=> alpha-D-Galactose (R10619, EC 5.1.3.3). Catalysed by aldose 1-epimerase: A964_0467.
Step 2: alpha-D-Galactose <=> alpha-D-Galactose 1-phosphate. Reaction R01092. No gene is listed for this step.
Step 3: alpha-D-Galactose 1-phosphate + UDP-glucose <=> UDP-alpha-D-galactose + D-Glucose 1-phosphate. UDP-glucose + alpha-D-Galactose 1-phosphate <=> D-Glucose 1-phosphate + UDP-alpha-D-galactose (R00955, EC 2.7.7.12). Catalysed by UDPglucose--hexose-1-phosphate uridylyltransferase: galT (A964_0465).
Step 4: UDP-alpha-D-galactose <=> UDP-glucose. UDP-glucose <=> UDP-alpha-D-galactose (R00291, EC 5.1.3.2). Catalysed by UDP-glucose 4-epimerase: galE (A964_0466), galE (A964_1782).

Cysteine biosynthesis, methionine => cysteine (module M00609, partly present)
Step 1: L-Methionine <=> S-Adenosyl-L-methionine. Orthophosphate + Diphosphate + S-Adenosyl-L-methionine <=> ATP + L-Methionine + H2O (R00177, EC 2.5.1.6). Catalysed by S-adenosylmethionine synthetase: metK (A964_0619), metK (A964_0834).
Step 2: S-Adenosyl-L-methionine <=> S-Adenosyl-L-homocysteine. Reaction R10404. No gene is listed for this step.
Step 3: S-Adenosyl-L-homocysteine <=> S-Ribosyl-L-homocysteine. S-Adenosyl-L-homocysteine + H2O <=> S-Ribosyl-L-homocysteine + Adenine (R00194, EC 3.2.2.9). Catalysed by adenosylhomocysteine nucleosidase: mtnN (A964_1442).
Step 4: S-Ribosyl-L-homocysteine <=> L-Homocysteine. S-Ribosyl-L-homocysteine <=> (S)-4,5-Dihydroxypentane-2,3-dione + L-Homocysteine (R01291, EC 4.4.1.21). Catalysed by S-ribosylhomocysteine lyase: luxS (A964_0313).
Step 5: L-Homocysteine <=> L-Cystathionine. Reaction R10305. No gene is listed for this step.
Step 6: L-Cystathionine <=> L-Cysteine. Reaction R01001. No gene is listed for this step.

Glutathione biosynthesis, glutamate => glutathione (module M00118, partly present)
Step 1: L-Glutamate <=> gamma-L-Glutamyl-L-cysteine. ATP + L-Glutamate + L-Cysteine <=> ADP + Orthophosphate + gamma-L-Glutamyl-L-cysteine (R00894, EC 6.3.2.2). Catalysed by glutamate---cysteine ligase: gshA (A964_1741).
Step 2: gamma-L-Glutamyl-L-cysteine <=> Glutathione. ATP + gamma-L-Glutamyl-L-cysteine + Glycine <=> ADP + Orthophosphate + Glutathione (R00497, EC 6.3.2.3). Catalysed by glutamate---cysteine ligase / glutathione synthase: gshA.

C4-dicarboxylic acid cycle, NADP - malic enzyme type (module M00172, partly present)
Step 1: Phosphoenolpyruvate <=> Oxaloacetate. Orthophosphate + Oxaloacetate <=> H2O + Phosphoenolpyruvate + CO2 (R00345, EC 4.1.1.31). Catalysed by phosphoenolpyruvate carboxylase: ppc (A964_0762).
Step 2: Oxaloacetate <=> (S)-Malate. Reaction R00343. No gene is listed for this step.
Step 3: (S)-Malate <=> Pyruvate + CO2. Reaction R00216. No gene is listed for this step.
Step 4: Pyruvate <=> Phosphoenolpyruvate. ATP + Pyruvate + Orthophosphate <=> AMP + Phosphoenolpyruvate + Diphosphate (R00206, EC 2.7.9.1). Catalysed by pyruvate, orthophosphate dikinase: ppdK (A964_1574).

Guanine ribonucleotide degradation, GMP => Urate (module M00959, partly present)
Step 1: GMP <=> Guanosine. GMP + H2O <=> Guanosine + Orthophosphate (R01227, EC 3.1.3.5). Catalysed by 5'-nucleotidase: A964_1247.
Step 2: Guanosine <=> Guanine. Guanosine + Orthophosphate <=> Guanine + alpha-D-Ribose 1-phosphate (R02147, EC 2.4.2.1). Catalysed by purine-nucleoside phosphorylase: punA; purine-nucleoside phosphorylase: deoD.
Step 3: Guanine <=> Xanthine. Reaction R01676. No gene is listed for this step.
Step 4: Xanthine <=> Urate. Reaction R02103 or R02107. No gene is listed for this step.

Further reactions
* (S)-3-Hydroxyhexadecanoyl-CoA <=> 3-Oxopalmitoyl-CoA. (S)-3-Hydroxyhexadecanoyl-CoA + NAD+ <=> 3-Oxopalmitoyl-CoA + NADH + H+ (R04737, EC 1.1.1.35). Catalysed by 3-hydroxyacyl-CoA dehydrogenase: paaH (A964_1577).
* (S)-3-Hydroxytetradecanoyl-CoA <=> 3-Oxotetradecanoyl-CoA. (S)-3-Hydroxytetradecanoyl-CoA + NAD+ <=> 3-Oxotetradecanoyl-CoA + NADH (R04739, EC 1.1.1.35). Catalysed by 3-hydroxyacyl-CoA dehydrogenase: paaH.
* (S)-3-Hydroxydodecanoyl-CoA <=> 3-Oxododecanoyl-CoA. (S)-3-Hydroxydodecanoyl-CoA + NAD+ <=> 3-Oxododecanoyl-CoA + NADH + H+ (R04741, EC 1.1.1.35). Catalysed by 3-hydroxyacyl-CoA dehydrogenase: paaH.
* (S)-Hydroxydecanoyl-CoA <=> 3-Oxodecanoyl-CoA. (S)-Hydroxydecanoyl-CoA + NAD+ <=> 3-Oxodecanoyl-CoA + NADH + H+ (R04743, EC 1.1.1.35). Catalysed by 3-hydroxyacyl-CoA dehydrogenase: paaH.
* (S)-3-Hydroxyoctanoyl-CoA <=> 3-Oxooctanoyl-CoA. (S)-3-Hydroxyoctanoyl-CoA + NAD+ <=> 3-Oxooctanoyl-CoA + NADH + H+ (R04745, EC 1.1.1.35). Catalysed by 3-hydroxyacyl-CoA dehydrogenase: paaH.
* (S)-Hydroxyhexanoyl-CoA <=> 3-Oxohexanoyl-CoA. (S)-Hydroxyhexanoyl-CoA + NAD+ <=> 3-Oxohexanoyl-CoA + NADH + H+ (R04748, EC 1.1.1.35). Catalysed by 3-hydroxyacyl-CoA dehydrogenase: paaH.
* 3-Oxohexanoyl-CoA <=> Butanoyl-CoA + Acetyl-CoA. Acetyl-CoA + Butanoyl-CoA <=> CoA + 3-Oxohexanoyl-CoA (R01177, EC 2.3.1.9). Catalysed by acetyl-CoA C-acetyltransferase: atoB.
* (S)-3-Hydroxybutanoyl-CoA <=> Acetoacetyl-CoA. (S)-3-Hydroxybutanoyl-CoA + NAD+ <=> Acetoacetyl-CoA + NADH + H+ (R01975, EC 1.1.1.35). Catalysed by 3-hydroxyacyl-CoA dehydrogenase: paaH.
* 3-Oxopropanoate <=> 3-Hydroxypropanoate. 3-Hydroxypropanoate + NADP+ <=> 3-Oxopropanoate + NADPH + H+ (R09289, EC 1.1.1.-). Catalysed by 3-hydroxy acid dehydrogenase / malonic semialdehyde reductase: A964_1062.
* Catechol <=> 2-Hydroxymuconate semialdehyde. Catechol + Oxygen <=> 2-Hydroxymuconate semialdehyde (R00816, EC 1.13.11.2). Catalysed by catechol 2,3-dioxygenase: A964_1926.
* 2-Hydroxymuconate <=> gamma-Oxalocrotonate (R03966, EC 5.3.2.6). Catalysed by 4-oxalocrotonate tautomerase: A964_1051.
* Acetaldehyde <=> Acetyl-CoA. Acetaldehyde + CoA + NAD+ <=> Acetyl-CoA + NADH + H+ (R00228, EC 1.2.1.10). Catalysed by acetaldehyde dehydrogenase / alcohol dehydrogenase: adhE (A964_0052).
* 4-Methylcatechol <=> 2-Hydroxy-5-methyl-cis,cis-muconic semialdehyde. 4-Methylcatechol + Oxygen <=> 2-Hydroxy-5-methyl-cis,cis-muconic semialdehyde (R05295, EC 1.13.11.2). Catalysed by catechol 2,3-dioxygenase: A964_1926.
* 2-Hydroxy-5-methyl-cis,cis-muconate <=> 2-Oxo-5-methyl-cis-muconate (R05389, EC 5.3.2.6). Catalysed by 4-oxalocrotonate tautomerase: A964_1051.
* 2-Oxoglutarate <=> L-Glutamate. L-Glutamate + NADP+ + H2O <=> 2-Oxoglutarate + Ammonia + NADPH + H+ (R00248, EC 1.4.1.4). Catalysed by glutamate dehydrogenase (NADP+): gdhA (A964_1249).
* 5'-Methylthioadenosine <=> 5-Methylthio-D-ribose. 5'-Methylthioadenosine + H2O <=> Adenine + 5-Methylthio-D-ribose (R01401, EC 3.2.2.9). Catalysed by adenosylhomocysteine nucleosidase: mtnN.
* Pyruvate <=> (S)-2-Acetolactate. (S)-2-Acetolactate + CO2 <=> 2 Pyruvate (R00226, EC 2.2.1.6). Catalysed by acetolactate synthase I/II/III large subunit: ilvG (A964_1165).
* 3-Methyl-2-oxobutanoic acid <=> L-Valine. L-Valine + 2-Oxoglutarate <=> 3-Methyl-2-oxobutanoic acid + L-Glutamate (R01214, EC 2.6.1.42). Catalysed by branched-chain amino acid aminotransferase: ilvE (A964_1125).
* 2-Oxobutanoate <=> (S)-2-Aceto-2-hydroxybutanoate. Pyruvate + 2-Oxobutanoate <=> (S)-2-Aceto-2-hydroxybutanoate + CO2 (R08648, EC 2.2.1.6). Catalysed by acetolactate synthase I/II/III large subunit: ilvG.
* (S)-3-Methyl-2-oxopentanoic acid <=> L-Isoleucine. L-Isoleucine + 2-Oxoglutarate <=> (S)-3-Methyl-2-oxopentanoic acid + L-Glutamate (R02199, EC 2.6.1.42). Catalysed by branched-chain amino acid aminotransferase: ilvE.
* 5-Oxopentanoate <=> Glutarate. 5-Oxopentanoate + NAD+ + H2O <=> Glutarate + NADH + H+ (R02401, EC 1.2.1.20). Catalysed by succinate-semialdehyde dehydrogenase / glutarate-semialdehyde dehydrogenase: gabD (A964_1099).
* L-Histidinol phosphate <=> L-Histidinol. L-Histidinol phosphate + H2O <=> L-Histidinol + Orthophosphate (R03013, EC 3.1.3.15). Catalysed by histidinol-phosphatase (PHP family): A964_1189.
* D-Glycerate <=> 2-Phospho-D-glycerate. D-Glycerate + ATP <=> 2-Phospho-D-glycerate + ADP (R08572, EC 2.7.1.165). Catalysed by glycerate 2-kinase: glxK (A964_0797).
* alpha-D-Glucose 6-phosphate <=> beta-D-Glucose 6-phosphate (R02739, EC 5.3.1.9). Catalysed by glucose-6-phosphate isomerase: A964_0408.
* L-Glutamate <=> L-Glutamyl-tRNA(Glu). tRNA(Glu) + L-Glutamate + ATP <=> L-Glutamyl-tRNA(Glu) + Diphosphate + AMP (R05578, EC 6.1.1.24). Catalysed by nondiscriminating glutamyl-tRNA synthetase: gltX1 (A964_0117).
* Glycine <=> Ammonia. Glycine + Tetrahydrofolate + NAD+ <=> 5,10-Methylenetetrahydrofolate + Ammonia + CO2 + NADH + H+ (R01221, EC 1.4.1.27). Catalysed by dihydrolipoyl dehydrogenase: pdhD (A964_0884).
* Uridine <=> alpha-D-Ribose 1-phosphate. Uridine + Orthophosphate <=> Uracil + alpha-D-Ribose 1-phosphate (R01876, EC 2.4.2.3). Catalysed by uridine phosphorylase: udp (A964_1917).
* Adenylyl-[sulfur-carrier protein] <=> Thiocarboxy-[sulfur-carrier protein]. [Enzyme]-S-sulfanylcysteine + Adenylyl-[sulfur-carrier protein] + Reduced acceptor <=> AMP + Thiocarboxy-[sulfur-carrier protein] + [Enzyme]-cysteine + Acceptor (R07461, EC 2.8.1.4). Catalysed by tRNA uracil 4-sulfurtransferase: thiI (A964_1286).
* 4-Amino-5-hydroxymethyl-2-methylpyrimidine diphosphate + 2-(2-Carboxy-4-methylthiazol-5-yl)ethyl phosphate <=> Thiamin monophosphate. 4-Amino-5-hydroxymethyl-2-methylpyrimidine diphosphate + 2-(2-Carboxy-4-methylthiazol-5-yl)ethyl phosphate <=> Thiamin monophosphate + Diphosphate + CO2 (R10712, EC 2.5.1.3). Catalysed by thiamine-phosphate pyrophosphorylase: thiE.
* 1,4-Dihydroxy-2-naphthoate + all-trans-Polyprenyl diphosphate <=> Demethylmenaquinol. all-trans-Polyprenyl diphosphate + 1,4-Dihydroxy-2-naphthoate <=> Demethylmenaquinol + Diphosphate + CO2 (R10757, EC 2.5.1.74). Catalysed by 1,4-dihydroxy-2-naphthoate polyprenyltransferase: menA (A964_1649).
* N-Acetyl-L-2-amino-6-oxopimelate <=> N6-Acetyl-LL-2,6-diaminoheptanedioate. N6-Acetyl-LL-2,6-diaminoheptanedioate + 2-Oxoglutarate <=> N-Acetyl-L-2-amino-6-oxopimelate + L-Glutamate (R04467, EC 2.6.1.-). Catalysed by aminotransferase: patA (A964_0018).
* beta-D-Glucuronoside <=> D-Glucuronate. H2O + beta-D-Glucuronoside <=> D-Glucuronate + Alcohol (R01478, EC 3.2.1.31). Catalysed by beta-glucuronidase: uidA (A964_0697).
* N-Succinyl-LL-2,6-diaminoheptanedioate <=> LL-2,6-Diaminoheptanedioate. N-Succinyl-LL-2,6-diaminoheptanedioate + H2O <=> Succinate + LL-2,6-Diaminoheptanedioate (R02734, EC 3.5.1.18). Catalysed by succinyl-diaminopimelate desuccinylase: dapE (A964_1546).
* (GlcA)2 (GlcNAc)1 (S)1 <=> (GlcA)1 (GlcNAc)1 (S)1. G13040 + H2O <=> G09660 + D-Glucuronate (R07818, EC 3.2.1.31). Catalysed by beta-glucuronidase: uidA.
* (3S)-3-Hydroxyadipyl-CoA <=> 3-Oxoadipyl-CoA. (3S)-3-Hydroxyadipyl-CoA + NAD+ <=> 3-Oxoadipyl-CoA + NADH + H+ (R06941, EC 1.1.1.157, 1.1.1.35). Catalysed by 3-hydroxyacyl-CoA dehydrogenase: paaH.
* Nicotinate D-ribonucleotide <=> Deamino-NAD+. ATP + Nicotinate D-ribonucleotide <=> Diphosphate + Deamino-NAD+ (R03005, EC 2.7.7.18). Catalysed by nicotinate-nucleotide adenylyltransferase: nadD (A964_1566).
* Deamino-NAD+ <=> NAD+. ATP + Deamino-NAD+ + Ammonia <=> AMP + Diphosphate + NAD+ (R00189, EC 6.3.1.5). Catalysed by NAD+ synthase: nadE (A964_0304).
* L-Leucine <=> 4-Methyl-2-oxopentanoate. L-Leucine + 2-Oxoglutarate <=> 4-Methyl-2-oxopentanoate + L-Glutamate (R01090, EC 2.6.1.42). Catalysed by branched-chain amino acid aminotransferase: ilvE.
* Enzyme N6-(dihydrolipoyl)lysine <=> Enzyme N6-(lipoyl)lysine. Enzyme N6-(dihydrolipoyl)lysine + NAD+ <=> Enzyme N6-(lipoyl)lysine + NADH + H+ (R07618, EC 1.8.1.4). Catalysed by dihydrolipoyl dehydrogenase: pdhD.
